Glycolysis / Gluconeogenesis - Blattabacterium sp. (Blatta orientalis)
KEGG pathway bbq00010
Organism: Blattabacterium sp. (Blatta orientalis) (Prokaryotes > Bacteria > Bacteroidota > Blattabacterium)
Genes are placed on KEGG's reference pathway by orthology. The organism may not use every step.
Class: Metabolism > Carbohydrate metabolism

Glycolysis is the process of converting glucose into pyruvate and generating small amounts of ATP (energy) and NADH (reducing power). It is a central pathway that produces important precursor metabolites: six-carbon compounds of glucose-6P and fructose-6P and three-carbon compounds of glycerone-P, glyceraldehyde-3P, glycerate-3P, phosphoenolpyruvate, and pyruvate. Acetyl-CoA, another important precursor metabolite, is produced by oxidative decarboxylation of pyruvate. When the enzyme genes of this pathway are examined in completely sequenced genomes, the reaction steps of three-carbon compounds from glycerone-P to pyruvate form a conserved core module, which is found in almost all organisms and which sometimes contains operon structures in bacterial genomes. Gluconeogenesis is a synthesis pathway of glucose from noncarbohydrate precursors. It is essentially a reversal of glycolysis with minor variations of alternative paths.

Gluconeogenesis, oxaloacetate => fructose-6P (module M00003, complete in this genome):
(1) Oxaloacetate => Phosphoenolpyruvate. ATP + Oxaloacetate <=> ADP + Phosphoenolpyruvate + CO2 (R00341, EC 4.1.1.49). Catalysed by phosphoenolpyruvate carboxykinase (ATP): BLBBOR_079.
(2) Phosphoenolpyruvate <=> 2-Phospho-D-glycerate. 2-Phospho-D-glycerate <=> Phosphoenolpyruvate + H2O (R00658, EC 4.2.1.11). Catalysed by enolase 1/2/3: BLBBOR_268.
(3) 2-Phospho-D-glycerate <=> 3-Phospho-D-glycerate (R01518, EC 5.4.2.12). Catalysed by 2,3-bisphosphoglycerate-independent phosphoglycerate mutase: BLBBOR_235.
(4) 3-Phospho-D-glycerate <=> 3-Phospho-D-glyceroyl phosphate. ATP + 3-Phospho-D-glycerate <=> ADP + 3-Phospho-D-glyceroyl phosphate (R01512, EC 2.7.2.3). Catalysed by phosphoglycerate kinase: BLBBOR_293.
(5) 3-Phospho-D-glyceroyl phosphate <=> D-Glyceraldehyde 3-phosphate. D-Glyceraldehyde 3-phosphate + Orthophosphate + NAD+ <=> 3-Phospho-D-glyceroyl phosphate + NADH + H+ (R01061, EC 1.2.1.12). Catalysed by glyceraldehyde 3-phosphate dehydrogenase (phosphorylating): BLBBOR_045.
(6) D-Glyceraldehyde 3-phosphate <=> Glycerone phosphate (R01015, EC 5.3.1.1). Catalysed by triosephosphate isomerase (TIM): BLBBOR_106.
(7) Glycerone phosphate + D-Glyceraldehyde 3-phosphate <=> D-Fructose 1,6-bisphosphate. D-Fructose 1,6-bisphosphate <=> Glycerone phosphate + D-Glyceraldehyde 3-phosphate (R01068, EC 4.1.2.13). Catalysed by fructose-bisphosphate aldolase, class II: BLBBOR_473.
(8) D-Fructose 1,6-bisphosphate => D-Fructose 6-phosphate. D-Fructose 1,6-bisphosphate + H2O <=> D-Fructose 6-phosphate + Orthophosphate (R00762, EC 3.1.3.11). Catalysed by fructose-1,6-bisphosphatase I: BLBBOR_506.

Pyruvate oxidation, pyruvate => acetyl-CoA (module M00307, complete in this genome):
(1) Pyruvate + Thiamin diphosphate => 2-(alpha-Hydroxyethyl)thiamine diphosphate. Pyruvate + Thiamin diphosphate <=> 2-(alpha-Hydroxyethyl)thiamine diphosphate + CO2 (R00014, EC 1.2.4.1). Catalysed by pyruvate dehydrogenase E1 component subunit alpha: BLBBOR_101; pyruvate dehydrogenase E1 component subunit beta: BLBBOR_442.
(2) 2-(alpha-Hydroxyethyl)thiamine diphosphate + Enzyme N6-(lipoyl)lysine <=> [Dihydrolipoyllysine-residue acetyltransferase] S-acetyldihydrolipoyllysine + Thiamin diphosphate (R03270, EC 1.2.4.1). Catalysed by pyruvate dehydrogenase E1 component subunit alpha: BLBBOR_101; pyruvate dehydrogenase E1 component subunit beta: BLBBOR_442.
(3) [Dihydrolipoyllysine-residue acetyltransferase] S-acetyldihydrolipoyllysine <=> Acetyl-CoA + Enzyme N6-(dihydrolipoyl)lysine. Acetyl-CoA + Enzyme N6-(dihydrolipoyl)lysine <=> CoA + [Dihydrolipoyllysine-residue acetyltransferase] S-acetyldihydrolipoyllysine (R02569, EC 2.3.1.12). Catalysed by pyruvate dehydrogenase E2 component (dihydrolipoyllysine-residue acetyltransferase): BLBBOR_100.
Alternative to steps 1-3: Pyruvate => Acetyl-CoA. Pyruvate + CoA + NAD+ <=> Acetyl-CoA + CO2 + NADH + H+ (R00209, EC 1.2.1.104). Catalysed by pyruvate dehydrogenase E1 component subunit alpha: BLBBOR_101; pyruvate dehydrogenase E1 component subunit beta: BLBBOR_442; dihydrolipoyl dehydrogenase: BLBBOR_218, BLBBOR_151; pyruvate dehydrogenase E2 component (dihydrolipoyllysine-residue acetyltransferase): BLBBOR_100.
(4) Enzyme N6-(dihydrolipoyl)lysine <=> Enzyme N6-(lipoyl)lysine. Enzyme N6-(dihydrolipoyl)lysine + NAD+ <=> Enzyme N6-(lipoyl)lysine + NADH + H+ (R07618, EC 1.8.1.4). Catalysed by dihydrolipoyl dehydrogenase: BLBBOR_218, BLBBOR_151.

Modules complete in this genome:
Gluconeogenesis, oxaloacetate => fructose-6P (M00003)
Pyruvate oxidation, pyruvate => acetyl-CoA (M00307)
